Path2Models BMID000000141140: Benzoxazinoid biosynthesis
Organism: Burkholderia rhizoxinica (strain DSM 19002 / CIP 109453 / HKI 454)
1 reaction and 3 genes.
The model assigns no subsystems; reactions are grouped by the KEGG pathway of their KEGG reaction, so a group may be only a fragment of its pathway. Arrows are two-way because the pipeline did not curate directions.

1. (1S,2R)-1-C-(indol-3-yl)glycerol 3-phosphate D-glyceraldehyde-3-phosphate-lyase, EC 4.1.2.8, 4.2.1.20
   indole + D-glyceraldehyde 3-phosphate ⇌ (1S,2R)-1-C-(indol-3-yl)glycerol 3-phosphate(2-)  (intracellular)
   Genes: RBRH_00187 or MetaCyc_GJIB_2133_MONOMER or MetaCyc_GJIB_2135_MONOMER
   KEGG R02340